# Cardiolipin Biosynthesis CL(18:4(6Z,9Z,12Z,15Z)/16:1(9Z)/16:0/18:2(9Z,12Z)) (SMP0659792)

Organism: Rattus norvegicus
Category: Metabolite Pathway / Metabolic
Propagated by homology from SMP0219258

## Description
Cardiolipin (CL) is an important component of the inner mitochondrial membrane where it constitutes about 20% of the total lipid composition. It is essential for the optimal function of numerous enzymes that are involved in mitochondrial energy metabolism (Wikipedia). Cardiolipin biosynthesis occurs mainly in the mitochondria, but there also exists an alternative synthesis route for CDP-diacylglycerol that takes place in the endoplasmic reticulum. This second route may supplement this pathway. All membrane-localized enzymes are coloured dark green in the image. First, dihydroxyacetone phosphate (or glycerone phosphate) from glycolysis is used by the cytosolic enzyme glycerol-3-phosphate dehydrogenase [NAD(+)] to synthesize sn-glycerol 3-phosphate. Second, the mitochondrial outer membrane enzyme glycerol-3-phosphate acyltransferase esterifies an acyl-group to the sn-1 position of sn-glycerol 3-phosphate to form 1-acyl-sn-glycerol 3-phosphate (lysophosphatidic acid or LPA). Third, the enzyme 1-acyl-sn-glycerol-3-phosphate acyltransferase converts LPA into phosphatidic acid (PA or 1,2-diacyl-sn-glycerol 3-phosphate) by esterifying an acyl-group to the sn-2 position of the glycerol backbone. PA is then transferred to the inner mitochondrial membrane to continue cardiolipin synthesis. Fourth, magnesium-dependent phosphatidate cytidylyltransferase catalyzes the conversion of PA into CDP-diacylglycerol. Fifth, CDP-diacylglycerol--glycerol-3-phosphate 3-phosphatidyltransferase synthesizes phosphatidylglycerophosphate (PGP). Sixth, phosphatidylglycerophosphatase and protein-tyrosine phosphatase dephosphorylates PGP to form phosphatidylglycerol (PG). Last, cardiolipin synthase catalyzes the synthesis of cardiolipin by transferring a phosphatidyl group from a second CDP-diacylglycerol to PG. It requires a divalent metal cation cofactor.

## References
PMID 15057822, PMID 22673903, PMID 15489334, PMID 15632090